AGORA2 Enterococcus faecium UAA952: Glycolysis/gluconeogenesis
Organism: Enterococcus faecium UAA952
29 reactions and 44 genes.

1. 6-phospho-beta-glucosidase, EC 3.2.1.86
   H2O + Salicin 6-phosphate → 2-(Hydroxymethyl)phenol + D-Glucose 6-phosphate  (cytosol)
   Genes: U9K_RS05405 or U9K_RS12540 or U9K_RS11425 or U9K_RS11410 or U9K_RS08280 or U9K_RS04705 or U9K_RS08285
   MetaNetX MNXR68225

2. alpha-D-Glucose 6-phosphate ketol-isomerase, EC 5.3.1.9
   D-Glucose 6-phosphate ⇌ beta-D-glucose 6-phosphate  (cytosol)
   Genes: U9K_RS07260
   MetaNetX MNXR69084

3. beta-D-Glucose 6-phosphate ketol-isomerase, EC 5.3.1.9
   beta-D-glucose 6-phosphate ⇌ D-Fructose 6-phosphate  (cytosol)
   Genes: U9K_RS07260
   MetaNetX MNXR82946

4. Phosphofructokinase, EC 2.7.1.11
   ATP + D-Fructose 6-phosphate → ADP + D-Fructose 1,6-bisphosphate + H+  (cytosol)
   Genes: 1158544.3.971_22.peg
   MetaNetX MNXR102507

5. Fructose-Bisphosphate Aldolase, EC 4.1.2.13
   D-Fructose 1,6-bisphosphate ⇌ Dihydroxyacetone phosphate + Glyceraldehyde 3-phosphate  (cytosol)
   Genes: 1158544.3.354_5.peg or 1158544.3.703_5.peg
   Rhea 14732; KEGG R01068; MetaNetX MNXR99459

6. Triose-Phosphate Isomerase, EC 5.3.1.1
   Dihydroxyacetone phosphate ⇌ Glyceraldehyde 3-phosphate  (cytosol)
   Genes: 1158544.3.2937_45.peg
   KEGG R01015; MetaNetX MNXR104918

7. Glyceraldehyde-3-Phosphate Dehydrogenase, EC 1.2.1.12, 1.2.1.59
   Glyceraldehyde 3-phosphate + NAD+ + phosphate ⇌ 3-Phospho-D-glyceroyl phosphate + H+ + NADH  (cytosol)
   Genes: 1158544.3.1268_11.peg or 1158544.3.2939_11.peg
   Rhea 10303; KEGG R01061; MetaNetX MNXR100040

8. Phosphoglycerate Kinase, EC 2.7.2.3
   3-Phospho-D-glycerate + ATP ⇌ 3-Phospho-D-glyceroyl phosphate + ADP  (cytosol)
   Genes: 1158544.3.2938_30.peg
   Rhea 14804; KEGG R01512; MetaNetX MNXR102538

9. Fructose-Bisphosphatase, EC 3.1.3.11
   D-Fructose 1,6-bisphosphate + H2O → D-Fructose 6-phosphate + phosphate  (cytosol)
   Genes: 1158544.3.2969_9.peg
   MetaNetX MNXR99465

10. Glucose-6-Phosphate Isomerase, EC 5.3.1.9
   D-Glucose 6-phosphate ⇌ D-Fructose 6-phosphate  (cytosol)
   Genes: 1158544.3.2639_27.peg
   MetaNetX MNXR102535

11. phosphoglucomutase, EC 5.4.2.2
   beta D-Glucose 1-phosphate ⇌ beta-D-glucose 6-phosphate  (cytosol)
   Genes: U9K_RS09985 or U9K_RS12615 or U9K_RS09450 or U9K_RS06060 or U9K_RS11605
   MetaNetX MNXR6562

12. Phosphoglucomutase, EC 5.4.2.2, 5.4.2.5, 5.4.2.8
   D-Glucose 1-phosphate ⇌ D-Glucose 6-phosphate  (cytosol)
   Genes: U9K_RS08270
   KEGG R08639; MetaNetX MNXR102548

13. Salicin 6 phosphate glucohydrolase, EC 3.2.1.86
   H2O + Salicin 6-phosphate → 2-(Hydroxymethyl)phenol + beta-D-glucose 6-phosphate  (cytosol)
   Genes: U9K_RS11425 or U9K_RS11410 or U9K_RS08280 or U9K_RS12540 or U9K_RS05405 or U9K_RS08285 or U9K_RS04705
   MetaNetX MNXR54928

14. Arbutin 6-phosphate glucohydrolase, EC 3.2.1.86
   Arbutin 6-phosphate + H2O → D-Glucose 6-phosphate + Hydroquinone  (cytosol)
   Genes: U9K_RS08280 or U9K_RS11425 or U9K_RS11410 or U9K_RS05405 or U9K_RS12540 or U9K_RS08285 or U9K_RS04705
   MetaNetX MNXR80352

15. Arbutin 6-phosphate glucohydrolase, EC 3.2.1.86
   Arbutin 6-phosphate + H2O → beta-D-glucose 6-phosphate + Hydroquinone  (cytosol)
   Genes: U9K_RS04705 or U9K_RS08285 or U9K_RS05405 or U9K_RS12540 or U9K_RS11425 or U9K_RS11410 or U9K_RS08280
   MetaNetX MNXR79708

16. Acetyl Coenzyme A Synthetase, EC 6.2.1.1
   Acetate + ATP + CoA → Acetyl-CoA + AMP + Diphosphate  (cytosol)
   Rhea 23179; KEGG R00235; MetaNetX MNXR95413

17. pyruvate dehydrogenase (dihydrolipoamide) reversible, EC 2.3.1.12
   S-Acetyldihydrolipoamide + CoA ⇌ Acetyl-CoA + dihydrolipoamide  (cytosol)
   Genes: U9K_RS15405
   MetaNetX MNXR55828

18. pyruvate dehydrogenase (dihydrolipoamide dehydrogenase), EC 1.8.1.4
   dihydrolipoamide + NAD+ → H+ + lipoamide + NADH  (cytosol)
   Genes: U9K_RS15410 or U9K_RS12075
   MetaNetX MNXR55548

19. alcohol dehydrogenase (ethanol), EC 1.1.1.1, 1.1.1.71
   Ethanol + NAD+ ⇌ Acetaldehyde + H+ + NADH  (cytosol)
   Genes: U9K_RS05430 or U9K_RS06160 or U9K_RS10830
   Rhea 25293; KEGG R00754; MetaNetX MNXR95725

20. 6-phospho-beta-glucosidase, EC 3.2.1.86
   6-Phospho-beta-D-glucosyl-(1,4)-D-glucose + H2O → D-Glucose 6-phosphate + D-glucose  (cytosol)
   Genes: U9K_RS05405 or U9K_RS12540 or U9K_RS11425 or U9K_RS11410 or U9K_RS08280 or U9K_RS04705 or U9K_RS08285
   MetaNetX MNXR93692

21. aldose 1-epimerase (glucose), reversible, EC 5.1.3.3
   beta D-glucose ⇌ D-glucose  (cytosol)
   Genes: U9K_RS11600 or U9K_RS11970
   MetaNetX MNXR93728

22. Hexokinase (D-Glucose:ATP), EC 2.7.1.1, 2.7.1.2
   ATP + D-glucose → ADP + D-Glucose 6-phosphate + H+  (cytosol)
   Genes: U9K_RS17660
   Rhea 17828; KEGG R00299; MetaNetX MNXR100612

23. Enolase, EC 4.2.1.11
   D-Glycerate 2-phosphate ⇌ H2O + Phosphoenolpyruvate  (cytosol)
   Genes: 1158544.3.2936_3.peg
   Rhea 10167; KEGG R00658; MetaNetX MNXR97932

24. Pyruvate Kinase, EC 2.7.1.40
   ADP + H+ + Phosphoenolpyruvate → ATP + Pyruvate  (cytosol)
   Genes: 1158544.3.972_36.peg
   Rhea 18160; KEGG R00200; MetaNetX MNXR103371

25. L-Lactate Dehydrogenase, EC 1.1.1.27
   L-lactate + NAD+ ⇌ H+ + NADH + Pyruvate  (cytosol)
   Genes: U9K_RS06900 or U9K_RS16145
   Rhea 23447; KEGG R00703; MetaNetX MNXR101040

26. fructose-1-phosphate kinase, EC 2.7.1.56
   ATP + D-Fructose 1-phosphate → ADP + D-Fructose 1,6-bisphosphate + H+  (cytosol)
   Genes: (U9K_RS17225 or U9K_RS14570 or U9K_RS08080) and (U9K_RS08045 or U9K_RS14570 or U9K_RS08080)
   MetaNetX MNXR2301

27. ATPD-glucose 6-phosphotransferase, EC 2.7.1.1
   ATP + beta D-glucose → ADP + beta-D-glucose 6-phosphate + H+  (cytosol)
   Genes: U9K_RS17660
   MetaNetX MNXR5673

28. Phosphofructokinase, EC 2.7.1.11
   ATP + D-Tagatose 6-phosphate → ADP + H+ + D-Tagatose 1,6-biphosphate  (cytosol)
   Genes: ((U9K_RS17225 or U9K_RS08080 or U9K_RS14570) and (U9K_RS08045 or U9K_RS14570 or U9K_RS08080)) or U9K_RS14285
   MetaNetX MNXR4173

29. Phosphoglycerate Mutase, EC 5.4.2.1, 5.4.2.11, 5.4.2.12
   D-Glycerate 2-phosphate ⇌ 3-Phospho-D-glycerate  (cytosol)
   Genes: 1158544.3.1543_33.peg or 1158544.3.635_33.peg or 1158544.3.82_33.peg
   Rhea 15904; KEGG R01518; MetaNetX MNXR102547